Glycolysis / Gluconeogenesis in Shigella flexneri 2002017
Subsystem of Shigella_0 (cgj-tang/MAMBO_MCMC_run), a genome-scale metabolic model of Shigella flexneri 2002017. It holds 24 reactions and 40 genes.
The model file names no subsystems; reactions are grouped by the subsystem or pathway that their identifiers have in BiGG, VMH, KEGG or MetaCyc, so a group may be only a fragment of its pathway.

- ATP + Oxaloacetate → ADP + CO2 + Phosphoenolpyruvate in the cytosol_0. ATP oxaloacetate carboxy lyase transphosphorylatingphosphoenolpyruvate forming (EC 4.1.1.49), encoded by fig|591020.3.peg.4011.
- Oxaloacetate + ITP ⇌ CO2 + Phosphoenolpyruvate + IDP in the cytosol_0. ITP oxaloacetate carboxy lyase adding ITP phosphoenolpyruvate forming (EC 4.1.1.32), encoded by fig|591020.3.peg.4304.
- ATP + Pyruvate ⇌ ADP + Phosphoenolpyruvate + H+ in the cytosol_0. ATP pyruvate 2 O phosphotransferase (EC 2.7.1.40), encoded by (fig|591020.3.peg.2059) or (fig|591020.3.peg.2256).
- 2-Phospho-D-glycerate ⇌ H2O + Phosphoenolpyruvate in the cytosol_0. 2 phospho D glycerate hydro lyase phosphoenolpyruvate forming (EC 4.2.1.11), encoded by (fig|591020.3.peg.3317) or (fig|591020.3.peg.2805).
- H2O + Salicin-6P → beta-D-Glucose 6-phosphate + Saligenin in the cytosol_0. Salicin 6-phosphate glucohydrolase (EC 3.2.1.86), encoded by ((fig|591020.3.peg.4365) or (fig|591020.3.peg.3423)) or ((fig|591020.3.peg.3423) or (fig|591020.3.peg.4365)).
- beta-D-Glucose 6-phosphate ⇌ D-fructose-6-phosphate in the cytosol_0. beta-D-Glucose 6-phosphate ketol-isomerase (EC 5.3.1.9), encoded by fig|591020.3.peg.4898.
- ATP + beta-D-Glucose ⇌ ADP + H+ + beta-D-Glucose 6-phosphate in the cytosol_0. ATP beta D glucose 6 phosphotransferase (EC 2.7.1.1, 2.7.1.2), encoded by fig|591020.3.peg.2930.
- D-glucose-6-phosphate ⇌ beta-D-Glucose 6-phosphate in the cytosol_0. alpha-D-Glucose 6-phosphate ketol-isomerase (EC 5.1.3.15, 5.3.1.9), encoded by fig|591020.3.peg.4898.
- Oxaloacetate + GTP → CO2 + GDP + Phosphoenolpyruvate in the cytosol_0. GTP oxaloacetate carboxy lyase adding GTPphosphoenolpyruvate forming (EC 4.1.1.32), encoded by fig|591020.3.peg.4304.
- NAD + L-Lactate ⇌ NADH + Pyruvate + H+ in the cytosol_0. (S)-Lactate:NAD+ oxidoreductase (EC 1.1.1.27), encoded by (fig|591020.3.peg.4267) or (fig|591020.3.peg.4267).
- Pyruvate + TPP + H+ → CO2 + 2-Hydroxyethyl-ThPP in the cytosol_0. pyruvate thiamin diphosphate acetaldehydetransferase decarboxylating (EC 1.2.4.1, 2.2.1.6, 4.1.1.1), encoded by (((fig|591020.3.peg.85) or (fig|591020.3.peg.4425) or (fig|591020.3.peg.4942) or (fig|591020.3.peg.4494)) and ((fig|591020.3.peg.4493) or (fig|591020.3.peg.84) or (fig|591020.3.peg.4424))) or (fig|591020.3.peg.124).
- Lipoamide + 2-Hydroxyethyl-ThPP ⇌ TPP + S-Acetyldihydrolipoamide in the cytosol_0. 2-(alpha-Hydroxyethyl)thiamine diphosphate:lipoamide (EC 1.2.4.1), encoded by fig|591020.3.peg.124.
- Acetyl-CoA + Dihydrolipoamide ⇌ CoA + S-Acetyldihydrolipoamide in the cytosol_0. acetyl-CoA:enzyme N6-(dihydrolipoyl)lysine S-acetyltransferase (EC 2.3.1.12), encoded by fig|591020.3.peg.125.
- 2 H+ + 2 Glucose-1-phosphate ⇌ D-Glucose + alpha-D-glucose-1,6-biphosphate in the cytosol_0. D-Glucose-1-phosphate:D-glucose-1-phosphate 6-phosphotransferase (EC 2.7.1.41), encoded by fig|591020.3.peg.4159.
- D-Glucose ⇌ beta-D-Glucose in the cytosol_0. D glucose 1 epimerase (EC 5.1.3.3), encoded by (fig|591020.3.peg.641) or (fig|591020.3.peg.638).
- H2O + Arbutin-6P → Quinol + beta-D-Glucose 6-phosphate in the cytosol_0. Arbutin 6-phosphate glucohydrolase (EC 3.2.1.86), encoded by ((fig|591020.3.peg.3423) or (fig|591020.3.peg.4365)) or ((fig|591020.3.peg.4365) or (fig|591020.3.peg.3423)).
- 2-Phospho-D-glycerate ⇌ 3-Phosphoglycerate in the cytosol_0. 2-Phospho-D-glycerate 2,3-phosphomutase (EC 5.4.2.1, 5.4.2.11, 5.4.2.12), encoded by ((fig|591020.3.peg.5184) or (fig|591020.3.peg.642)) or (fig|591020.3.peg.4275).
- ATP + 3-Phosphoglycerate ⇌ ADP + 1,3-Bisphospho-D-glycerate in the cytosol_0. ATP:3-phospho-D-glycerate 1-phosphotransferase (EC 2.7.2.3), encoded by fig|591020.3.peg.3449.
- NAD + Phosphate + Glyceraldehyde3-phosphate ⇌ NADH + H+ + 1,3-Bisphospho-D-glycerate in the cytosol_0. D-Glyceraldehyde-3-phosphate:NAD+ oxidoreductase(phosphorylating) (EC 1.2.1.12, 1.2.1.59), encoded by (fig|591020.3.peg.2162) or (fig|591020.3.peg.1755) or (fig|591020.3.peg.2163).
- H+ + 1,3-Bisphospho-D-glycerate ⇌ DPG in the cytosol_0. 3 phospho D glycerate 1 2 phosphomutase (EC 5.4.2.1, 5.4.2.4), encoded by fig|591020.3.peg.2538.
- NADPH + H+ + 1,3-Bisphospho-D-glycerate → NADP + Phosphate + Glyceraldehyde3-phosphate in the cytosol_0. D-Glyceraldehyde-3-phosphate:NADP+ oxidoreductase(phosphorylating) (EC 1.2.1.13, 1.2.1.59), encoded by (fig|591020.3.peg.3195) or (fig|591020.3.peg.3196).
- Glyceraldehyde3-phosphate ⇌ Glycerone-phosphate in the cytosol_0. D glyceraldehyde 3 phosphate aldose ketose isomerase (EC 5.3.1.1), encoded by fig|591020.3.peg.4671.
- NAD + Ethanol ⇌ NADH + H+ + Acetaldehyde in the cytosol_0. Ethanol:NAD+ oxidoreductase (EC 1.1.1.1, 1.1.1.71), encoded by ((fig|591020.3.peg.4955) or (fig|591020.3.peg.1513) or (fig|591020.3.peg.4249) or (fig|591020.3.peg.2107)) or ((fig|591020.3.peg.2107) or (fig|591020.3.peg.4249) or (fig|591020.3.peg.1513) or (fig|591020.3.peg.4955)).
- Glucose-1-phosphate ⇌ D-glucose-6-phosphate in the cytosol_0. alpha-D-Glucose 1-phosphate 1,6-phosphomutase (EC 5.4.2.2, 5.4.2.5), encoded by (fig|591020.3.peg.709) or (fig|591020.3.peg.1606).